A KEGG organism pathway
Organism: Comamonas squillarum (Prokaryotes > Bacteria > Betaproteobacteria > Comamonas)
Derived from the reference map by orthology, which does not show that the pathway is active here.
Only part of this genome's gene assignments is listed here.

## Reaction sequence 1
1. Oxaloacetate + Propanoyl-CoA <=> 2-Methylcitrate. 2-Methylcitrate + CoA <=> Propanoyl-CoA + Oxaloacetate + H2O (R00931, EC 2.3.3.5). Catalysed by 2-methylcitrate synthase: prpC (N4T19_01845).
2. 2-Methylcitrate => 2-Methyl-trans-aconitate. 2-Methylcitrate <=> 2-Methyl-trans-aconitate + H2O (R11263, EC 4.2.1.117). Catalysed by 2-methylcitrate dehydratase (2-methyl-trans-aconitate forming): acnD (N4T19_01850).
3. 2-Methyl-trans-aconitate <=> (Z)-But-2-ene-1,2,3-tricarboxylate (R11264, EC 5.3.3.-). Catalysed by 2-methylaconitate isomerase: prpF (N4T19_01855).
4. (Z)-But-2-ene-1,2,3-tricarboxylate <=> (2S,3R)-3-Hydroxybutane-1,2,3-tricarboxylate. (2S,3R)-3-Hydroxybutane-1,2,3-tricarboxylate <=> (Z)-But-2-ene-1,2,3-tricarboxylate + H2O (R04425, EC 4.2.1.99). Catalysed by aconitate hydratase 2 / 2-methylisocitrate dehydratase: acnB (N4T19_00265).
5. (2S,3R)-3-Hydroxybutane-1,2,3-tricarboxylate <=> Succinate. (2S,3R)-3-Hydroxybutane-1,2,3-tricarboxylate <=> Pyruvate + Succinate (R00409, EC 4.1.3.30). Catalysed by isocitrate/methylisocitrate lyase: aceA (N4T19_06480).
6. Succinate <=> Fumarate. Quinone + Succinate <=> Hydroquinone + Fumarate (R02164, EC 1.3.5.1). Catalysed by succinate dehydrogenase flavoprotein subunit: sdhA (N4T19_00225); succinate dehydrogenase cytochrome b subunit: sdhC (N4T19_00235); succinate dehydrogenase membrane anchor subunit: sdhD (N4T19_00230).
7. Fumarate <=> (S)-Malate. (S)-Malate <=> Fumarate + H2O (R01082, EC 4.2.1.2). Catalysed by fumarate hydratase, class II: fumC (N4T19_09605).
8. (S)-Malate => Oxaloacetate. (S)-Malate + Quinone <=> Oxaloacetate + Hydroquinone (R00361, EC 1.1.5.4). Catalysed by malate dehydrogenase (quinone): mqo (N4T19_11170).

## Reaction sequence 2 (genes listed for only part of it)
1. Glycerone phosphate <=> D-Glyceraldehyde 3-phosphate. D-Glyceraldehyde 3-phosphate <=> Glycerone phosphate (R01015, EC 5.3.1.1). Catalysed by triosephosphate isomerase (TIM): tpiA (N4T19_08970).
2. D-Glyceraldehyde 3-phosphate <=> 3-Phospho-D-glyceroyl phosphate. D-Glyceraldehyde 3-phosphate + Orthophosphate + NAD+ <=> 3-Phospho-D-glyceroyl phosphate + NADH + H+ (R01061, EC 1.2.1.12). Catalysed by glyceraldehyde 3-phosphate dehydrogenase (phosphorylating): gap (N4T19_16960).
3. 3-Phospho-D-glyceroyl phosphate <=> 3-Phospho-D-glycerate. Reaction R01512.
4. 3-Phospho-D-glycerate <=> 2-Phospho-D-glycerate. 2-Phospho-D-glycerate <=> 3-Phospho-D-glycerate (R01518, EC 5.4.2.11). Catalysed by 2,3-bisphosphoglycerate-dependent phosphoglycerate mutase: gpmA (N4T19_21430); 2,3-bisphosphoglycerate-dependent phosphoglycerate mutase: N4T19_19185.
5. 2-Phospho-D-glycerate <=> Phosphoenolpyruvate. 2-Phospho-D-glycerate <=> Phosphoenolpyruvate + H2O (R00658, EC 4.2.1.11). Catalysed by enolase 1/2/3: eno (N4T19_03535).
6. Phosphoenolpyruvate => Pyruvate. ATP + Pyruvate <=> ADP + Phosphoenolpyruvate (R00200, EC 2.7.1.40). Catalysed by pyruvate kinase: pyk (N4T19_18265).

## Reaction sequence 3
1. D-Fructose 6-phosphate + D-Glyceraldehyde 3-phosphate <=> D-Erythrose 4-phosphate + D-Xylulose 5-phosphate (R01067, EC 2.2.1.1). Catalysed by transketolase: tkt (N4T19_16950).
2. D-Erythrose 4-phosphate + D-Fructose 6-phosphate <=> Sedoheptulose 7-phosphate + D-Glyceraldehyde 3-phosphate. Sedoheptulose 7-phosphate + D-Glyceraldehyde 3-phosphate <=> D-Erythrose 4-phosphate + D-Fructose 6-phosphate (R08575, EC 2.2.1.2). Catalysed by transaldolase: tal (N4T19_20600).
3. Sedoheptulose 7-phosphate + D-Glyceraldehyde 3-phosphate <=> D-Ribose 5-phosphate + D-Xylulose 5-phosphate (R01641, EC 2.2.1.1). Catalysed by transketolase: tkt.
4. D-Xylulose 5-phosphate <=> D-Ribulose 5-phosphate. D-Ribulose 5-phosphate <=> D-Xylulose 5-phosphate (R01529, EC 5.1.3.1). Catalysed by ribulose-phosphate 3-epimerase: rpe (N4T19_13630).
5. D-Ribulose 5-phosphate <=> D-Ribose 5-phosphate. D-Ribose 5-phosphate <=> D-Ribulose 5-phosphate (R01056, EC 5.3.1.6). Catalysed by ribose 5-phosphate isomerase A: rpiA (N4T19_04625).

## Reaction sequence 4
1. Glycine + Lipoylprotein <=> [Protein]-S8-aminomethyldihydrolipoyllysine + CO2 (R03425, EC 1.4.4.2). Catalysed by glycine cleavage system P protein (glycine dehydrogenase): gcvP (N4T19_06570).
2. [Protein]-S8-aminomethyldihydrolipoyllysine + Tetrahydrofolate <=> Dihydrolipoylprotein + 5,10-Methylenetetrahydrofolate + Ammonia (R04125, EC 2.1.2.10). Catalysed by glycine cleavage system T protein (aminomethyltransferase): gcvT (N4T19_06560).
3. Dihydrolipoylprotein => Lipoylprotein. Dihydrolipoylprotein + NAD+ <=> Lipoylprotein + NADH + H+ (R03815, EC 1.8.1.4). Catalysed by dihydrolipoyl dehydrogenase: lpdA (N4T19_03875), lpdA (N4T19_04585).
4. From the substrate of step 2: Glycine + Tetrahydrofolate => Ammonia + 5,10-Methylenetetrahydrofolate. Glycine + Tetrahydrofolate + NAD+ <=> 5,10-Methylenetetrahydrofolate + Ammonia + CO2 + NADH + H+ (R01221, EC 1.4.1.27). Catalysed by glycine cleavage system P protein (glycine dehydrogenase): gcvP; dihydrolipoyl dehydrogenase: lpdA; glycine cleavage system T protein (aminomethyltransferase): gcvT; glycine cleavage system H protein: gcvH (N4T19_06565).

## Reaction sequence 5
1. 3-Phospho-D-glycerate => 3-Phosphonooxypyruvate. 3-Phospho-D-glycerate + NAD+ <=> 3-Phosphonooxypyruvate + NADH + H+ (R01513, EC 1.1.1.95). Catalysed by D-3-phosphoglycerate dehydrogenase / 2-oxoglutarate reductase: N4T19_07495.
2. 3-Phosphonooxypyruvate => O-Phospho-L-serine. O-Phospho-L-serine + 2-Oxoglutarate <=> 3-Phosphonooxypyruvate + L-Glutamate (R04173, EC 2.6.1.52). Catalysed by phosphoserine aminotransferase: serC (N4T19_08185).
3. O-Phospho-L-serine => L-Serine. O-Phospho-L-serine + H2O <=> L-Serine + Orthophosphate (R00582, EC 3.1.3.3). Catalysed by phosphoserine phosphatase: serB (N4T19_00475).

## Reaction sequence 6
1. L-Serine => O-Acetyl-L-serine. L-Serine + Acetyl-CoA <=> O-Acetyl-L-serine + CoA (R00586, EC 2.3.1.30). Catalysed by serine O-acetyltransferase: N4T19_19525.
2. O-Acetyl-L-serine + Hydrogen sulfide => L-Cysteine. O-Acetyl-L-serine + Hydrogen sulfide <=> L-Cysteine + Acetate (R00897, EC 2.5.1.47). Catalysed by cysteine synthase: cysK (N4T19_12570).

## Reaction sequence 7 (genes listed for only part of it)
1. Oxaloacetate + Acetyl-CoA <=> Citrate. Citrate + CoA <=> Acetyl-CoA + H2O + Oxaloacetate (R00351, EC 2.3.3.5). Catalysed by 2-methylcitrate synthase: prpC.
2. Citrate => Isocitrate. Citrate <=> cis-Aconitate + H2O (R01325, EC 4.2.1.3). Catalysed by aconitate hydratase 2 / 2-methylisocitrate dehydratase: acnB. Then: Isocitrate <=> cis-Aconitate + H2O (R01900, EC 4.2.1.3). Catalysed by aconitate hydratase 2 / 2-methylisocitrate dehydratase: acnB. Alternatively: Citrate <=> Isocitrate (R01324, EC 4.2.1.3). Catalysed by aconitate hydratase 2 / 2-methylisocitrate dehydratase: acnB.
3. Isocitrate => 2-Oxoglutarate. Reaction R01899 then R00268 or R00267 or R00709.

## Reaction sequence 8 (genes listed for only part of it)
1. CO2 + D-Ribulose 1,5-bisphosphate => 3-Phospho-D-glycerate. Reaction R00024.
2. 3-Phospho-D-glycerate <=> 3-Phospho-D-glyceroyl phosphate. Reaction R01512.
3. 3-Phospho-D-glyceroyl phosphate <=> D-Glyceraldehyde 3-phosphate. Reaction R01061 (gap), as in step 2 of reaction sequence 2.
4. D-Glyceraldehyde 3-phosphate <=> Glycerone phosphate. Reaction R01015 (tpiA), as in step 1 of reaction sequence 2.
5. D-Glyceraldehyde 3-phosphate + Glycerone phosphate <=> D-Fructose 1,6-bisphosphate. D-Fructose 1,6-bisphosphate <=> Glycerone phosphate + D-Glyceraldehyde 3-phosphate (R01068, EC 4.1.2.13). Catalysed by fructose-bisphosphate aldolase, class II: fba (N4T19_18305).
6. D-Fructose 1,6-bisphosphate => D-Fructose 6-phosphate. Reaction R00762.
7. D-Fructose 6-phosphate + D-Glyceraldehyde 3-phosphate <=> D-Erythrose 4-phosphate + D-Xylulose 5-phosphate. Reaction R01067 (tkt), as in step 1 of reaction sequence 3.
8. D-Erythrose 4-phosphate + Glycerone phosphate => Sedoheptulose 1,7-bisphosphate. Sedoheptulose 1,7-bisphosphate <=> Glycerone phosphate + D-Erythrose 4-phosphate (R01829, EC 4.1.2.13). Catalysed by fructose-bisphosphate aldolase, class II: fba.
9. From the product of step 7: D-Erythrose 4-phosphate + D-Fructose 6-phosphate <=> Sedoheptulose 7-phosphate + D-Glyceraldehyde 3-phosphate. Reaction R08575 (tal), as in step 2 of reaction sequence 3.
10. From the product of step 8: Sedoheptulose 1,7-bisphosphate => Sedoheptulose 7-phosphate. Reaction R01845.
11. Sedoheptulose 7-phosphate + D-Glyceraldehyde 3-phosphate <=> D-Ribose 5-phosphate + D-Xylulose 5-phosphate. Reaction R01641 (tkt), as in step 3 of reaction sequence 3.
12. D-Ribose 5-phosphate <=> D-Ribulose 5-phosphate. Reaction R01056 (rpiA), as in step 5 of reaction sequence 3.
13. From the product of step 11: D-Xylulose 5-phosphate <=> D-Ribulose 5-phosphate. Reaction R01529 (rpe), as in step 4 of reaction sequence 3.
14. D-Ribulose 5-phosphate => D-Ribulose 1,5-bisphosphate. Reaction R01523.

## Reaction sequence 9 (genes listed for only part of it)
1. beta-D-Glucose 6-phosphate => D-Glucono-1,5-lactone 6-phosphate. beta-D-Glucose 6-phosphate + NADP+ <=> D-Glucono-1,5-lactone 6-phosphate + NADPH + H+ (R02736, EC 1.1.1.363, 1.1.1.49). Catalysed by glucose-6-phosphate 1-dehydrogenase: zwf (N4T19_20595). Alternatively: beta-D-Glucose 6-phosphate + NAD+ <=> D-Glucono-1,5-lactone 6-phosphate + NADH + H+ (R10907, EC 1.1.1.363). Catalysed by glucose-6-phosphate 1-dehydrogenase: zwf.
2. D-Glucono-1,5-lactone 6-phosphate => 6-Phospho-D-gluconate. Reaction R02035.
3. 6-Phospho-D-gluconate => D-Ribulose 5-phosphate. Reaction R01528 or R10221.
4. D-Ribulose 5-phosphate <=> D-Xylulose 5-phosphate. Reaction R01529 (rpe), as in step 4 of reaction sequence 3.
5. From the product of step 3: D-Ribulose 5-phosphate <=> D-Ribose 5-phosphate. Reaction R01056 (rpiA), as in step 5 of reaction sequence 3.
6. D-Ribose 5-phosphate + D-Xylulose 5-phosphate <=> Sedoheptulose 7-phosphate + D-Glyceraldehyde 3-phosphate. Reaction R01641 (tkt), as in step 3 of reaction sequence 3.
7. Sedoheptulose 7-phosphate + D-Glyceraldehyde 3-phosphate <=> D-Erythrose 4-phosphate + D-Fructose 6-phosphate. Reaction R08575 (tal), as in step 2 of reaction sequence 3.
8. D-Erythrose 4-phosphate + D-Xylulose 5-phosphate <=> D-Fructose 6-phosphate + D-Glyceraldehyde 3-phosphate. Reaction R01067 (tkt), as in step 1 of reaction sequence 3.
9. D-Fructose 6-phosphate <=> alpha-D-Glucose 6-phosphate. alpha-D-Glucose 6-phosphate <=> D-Fructose 6-phosphate (R13199, EC 5.3.1.9). Catalysed by glucose-6-phosphate isomerase: pgi (N4T19_20605).
10. alpha-D-Glucose 6-phosphate <=> beta-D-Glucose 6-phosphate (R02739, EC 5.3.1.9). Catalysed by glucose-6-phosphate isomerase: pgi.

## Reaction sequence 10 (genes listed for only part of it)
1. beta-D-Glucose 6-phosphate => D-Glucono-1,5-lactone 6-phosphate. Reaction R02736 (zwf), as in step 1 of reaction sequence 9.
2. D-Glucono-1,5-lactone 6-phosphate => 6-Phospho-D-gluconate. Reaction R02035.
3. 6-Phospho-D-gluconate => 2-Dehydro-3-deoxy-6-phospho-D-gluconate. 6-Phospho-D-gluconate <=> 2-Dehydro-3-deoxy-6-phospho-D-gluconate + H2O (R02036, EC 4.2.1.12). Catalysed by phosphogluconate dehydratase: edd (N4T19_04820).
4. 2-Dehydro-3-deoxy-6-phospho-D-gluconate <=> D-Glyceraldehyde 3-phosphate + Pyruvate (R05605, EC 4.1.2.14). Catalysed by 2-dehydro-3-deoxyphosphogluconate aldolase / (4S)-4-hydroxy-2-oxoglutarate aldolase: eda (N4T19_04815).

## Reaction sequence 11 (genes listed for only part of it)
1. Phosphoenolpyruvate => Oxaloacetate. Orthophosphate + Oxaloacetate <=> H2O + Phosphoenolpyruvate + CO2 (R00345, EC 4.1.1.31). Catalysed by phosphoenolpyruvate carboxylase: ppc (N4T19_08510).
2. Oxaloacetate <=> (S)-Malate. Reaction R00343.
3. (S)-Malate <=> Pyruvate + CO2. (S)-Malate + NADP+ <=> Pyruvate + CO2 + NADPH + H+ (R00216, EC 1.1.1.40). Catalysed by malate dehydrogenase (oxaloacetate-decarboxylating)(NADP+): N4T19_09675.
4. Pyruvate => Phosphoenolpyruvate. Reaction R00206.

## Reaction sequence 12 (genes listed for only part of it)
1. Propanoyl-CoA => (S)-Methylmalonyl-CoA. ATP + Propanoyl-CoA + HCO3- <=> ADP + Orthophosphate + (S)-Methylmalonyl-CoA (R01859, EC 6.4.1.3). Catalysed by propionyl-CoA carboxylase alpha subunit: accC (N4T19_04840); propionyl-CoA carboxylase beta subunit: N4T19_04850.
2. (S)-Methylmalonyl-CoA => (R)-Methylmalonyl-CoA. Reaction R02765.
3. (R)-Methylmalonyl-CoA <=> Succinyl-CoA (R00833, EC 5.4.99.2). Catalysed by methylmalonyl-CoA mutase: scpA (N4T19_04870).

## Further reactions
- Acetyl-CoA => Malonyl-CoA. ATP + Acetyl-CoA + HCO3- <=> ADP + Orthophosphate + Malonyl-CoA (R00742, EC 6.4.1.2). Catalysed by acetyl-CoA carboxylase, biotin carboxylase subunit: accC (N4T19_12235); acetyl-CoA carboxylase carboxyl transferase subunit beta: accD (N4T19_21760); acetyl-CoA carboxylase biotin carboxyl carrier protein: accB (N4T19_12240).
- (S)-3-Hydroxybutanoyl-CoA <=> Acetoacetyl-CoA. (S)-3-Hydroxybutanoyl-CoA + NAD+ <=> Acetoacetyl-CoA + NADH + H+ (R01975, EC 1.1.1.35). Catalysed by 3-hydroxyacyl-CoA dehydrogenase: N4T19_11110.
- Acetoacetyl-CoA <=> Acetyl-CoA. 2 Acetyl-CoA <=> CoA + Acetoacetyl-CoA (R00238, EC 2.3.1.9). Catalysed by acetyl-CoA C-acetyltransferase: N4T19_02200.
- Succinate <=> Succinyl-CoA. ATP + Succinate + CoA <=> ADP + Orthophosphate + Succinyl-CoA (R00405, EC 6.2.1.5). Catalysed by succinyl-CoA synthetase alpha subunit: sucD (N4T19_17945); succinyl-CoA synthetase beta subunit: sucC (N4T19_17940).
- Acetate => Acetyl-CoA. ATP + Acetate + CoA <=> AMP + Diphosphate + Acetyl-CoA (R00235, EC 6.2.1.1). Catalysed by acetyl-CoA synthetase: acs (N4T19_22630).
- 10-Formyltetrahydrofolate => 5,10-Methenyltetrahydrofolate. 5,10-Methenyltetrahydrofolate + H2O <=> 10-Formyltetrahydrofolate + H+ (R01655, EC 3.5.4.9). Catalysed by methylenetetrahydrofolate dehydrogenase (NADP+) / methenyltetrahydrofolate cyclohydrolase: folD (N4T19_04610).
- 5,10-Methenyltetrahydrofolate => 5,10-Methylenetetrahydrofolate. 5,10-Methylenetetrahydrofolate + NADP+ <=> 5,10-Methenyltetrahydrofolate + NADPH (R01220, EC 1.5.1.5). Catalysed by methylenetetrahydrofolate dehydrogenase (NADP+) / methenyltetrahydrofolate cyclohydrolase: folD.
- 5,10-Methylenetetrahydrofolate => 5-Methyltetrahydrofolate. 5-Methyltetrahydrofolate + NAD+ <=> 5,10-Methylenetetrahydrofolate + NADH + H+ (R07168, EC 1.5.1.54). Catalysed by methylenetetrahydrofolate reductase (NADH): metF (N4T19_19895).
- 3-Oxopropanoate => Acetyl-CoA. 3-Oxopropanoate + CoA + NAD+ <=> Acetyl-CoA + CO2 + NADH + H+ (R00705, EC 1.2.1.18, 1.2.1.27). Catalysed by malonate-semialdehyde dehydrogenase (acetylating) / methylmalonate-semialdehyde dehydrogenase: N4T19_05125, N4T19_16780.
- 3-Oxopropanoate => Acetyl-CoA. 3-Oxopropanoate + CoA + NADP+ <=> Acetyl-CoA + CO2 + NADPH + H+ (R00706, EC 1.2.1.18). Catalysed by malonate-semialdehyde dehydrogenase (acetylating) / methylmalonate-semialdehyde dehydrogenase: N4T19_05125, N4T19_16780.
- Isocitrate => Glyoxylate. Isocitrate <=> Succinate + Glyoxylate (R00479, EC 4.1.3.1). Catalysed by isocitrate/methylisocitrate lyase: aceA.
- Pyruvate => Acetyl-CoA. Pyruvate + CoA + NAD+ <=> Acetyl-CoA + CO2 + NADH + H+ (R00209, EC 1.2.1.104). Catalysed by pyruvate dehydrogenase E1 component: aceE (N4T19_04595), mdeB (N4T19_13285); dihydrolipoyl dehydrogenase: lpdA; pyruvate dehydrogenase E2 component (dihydrolipoyllysine-residue acetyltransferase): aceF (N4T19_04590).
- Succinate semialdehyde <=> 4-Hydroxybutanoic acid. 4-Hydroxybutanoic acid + NAD+ <=> Succinate semialdehyde + NADH + H+ (R01644, EC 1.1.1.61). Catalysed by 4-hydroxybutyrate dehydrogenase: N4T19_01240.
- 2-Oxoglutarate => Succinyl-CoA. 2-Oxoglutarate + CoA + NAD+ <=> Succinyl-CoA + CO2 + NADH + H+ (R08549, EC 1.2.1.105). Catalysed by dihydrolipoyl dehydrogenase: lpdA; 2-oxoglutarate dehydrogenase E2 component (dihydrolipoamide succinyltransferase): odhB (N4T19_03865).
- alpha-D-Glucose 6-phosphate <=> beta-D-Fructose 6-phosphate (R02740, EC 5.3.1.9). Catalysed by glucose-6-phosphate isomerase: pgi.
- L-Serine => Ammonia + Pyruvate. L-Serine <=> Pyruvate + Ammonia (R00220, EC 4.3.1.17, 4.3.1.19). Catalysed by L-serine/L-threonine ammonia-lyase: N4T19_07390.
- Formate => CO2. Formate + NAD+ <=> H+ + CO2 + NADH (R00519, EC 1.17.1.9). Catalysed by formate dehydrogenase major subunit: fdnG (N4T19_20795); formate dehydrogenase iron-sulfur subunit: fdxH (N4T19_20790).
- Formaldehyde => Formate. S-Formylglutathione + H2O <=> Formate + Glutathione (R00527, EC 3.1.2.12). Catalysed by S-formylglutathione hydrolase: fghA (N4T19_11985).
- Formaldehyde => Formate. S-(Hydroxymethyl)glutathione + NAD+ <=> S-Formylglutathione + NADH + H+ (R06983, EC 1.1.1.284). Catalysed by S-(hydroxymethyl)glutathione dehydrogenase / alcohol dehydrogenase: N4T19_11995.
- Formamide => Formate + Ammonia. Formamide + H2O <=> Formate + Ammonia (R00524, EC 3.5.1.49). Catalysed by formamidase: N4T19_18675.

The pathway described above: Carbon metabolism - Comamonas squillarum
KEGG pathway csqu01200
Class: Pathway map

Carbon metabolism is the most basic aspect of life. This map presents an overall view of central carbon metabolism, where the number of carbons is shown for each compound denoted by a circle, excluding a cofactor (CoA, CoM, THF, or THMPT) that is replaced by an asterisk. The map contains carbon utilization pathways of glycolysis (map00010), pentose phosphate pathway (map00030), and citrate cycle (map00020), and six known carbon fixation pathways (map00710 and map00720) as well as some pathways of methane metabolism (map00680). The six carbon fixation pathways are: (1) reductive pentose phosphate cycle (Calvin cycle) in plants and cyanobacteria that perform oxygenic photosynthesis, (2) reductive citrate cycle in photosynthetic green sulfur bacteria and some chemolithoautotrophs, (3) 3-hydroxypropionate bi-cycle in photosynthetic green nonsulfur bacteria, two variants of 4-hydroxybutyrate pathways in Crenarchaeota called (4) hydroxypropionate-hydroxybutyrate cycle and (5) dicarboxylate-hydroxybutyrate cycle, and (6) reductive acetyl-CoA pathway in methanogenic bacteria.

## Modules complete in this genome
- Serine biosynthesis, glycerate-3P => serine (M00020)
- Cysteine biosynthesis, serine => cysteine (M00021)
- Citrate cycle, first carbon oxidation, oxaloacetate => 2-oxoglutarate (M00010)
- Citrate cycle, second carbon oxidation, 2-oxoglutarate => oxaloacetate (M00011)
- Glyoxylate cycle (M00012)
- Glycolysis, core module involving three-carbon compounds (M00002)
- Pentose phosphate pathway, non-oxidative phase, fructose-6P => ribose-5P (M00007)
- Glycine cleavage system (M00621)
- Pyruvate oxidation, pyruvate => acetyl-CoA (M00307)
- Methylcitrate cycle (M00982)
